One subsystem of AU3 (SystemsBioinformatics/pub-data), a genome-scale metabolic model of Lactiplantibacillus plantarum WCFS1: 24 reactions and 42 genes.

reaction | equation | compartment | EC | gene rule | PMID
3-deoxy-D-arabino-heptulosonate 7-phosphate synthetase | H2O + Phosphoenolpyruvate + D-Erythrose 4-phosphate -> 2-Dehydro-3-deoxy-D-arabino-heptonate 7-phosphate + Phosphate | cytosol | 2.5.1.54 | lp_1085 | -
3-dehydroquinate synthase | 2-Dehydro-3-deoxy-D-arabino-heptonate 7-phosphate -> Phosphate + 3-Dehydroquinate | cytosol | 4.2.3.4 | lp_1086 | -
3-dehydroquinate dehydratase, irreversible | 3-Dehydroquinate -> 3-Dehydroshikimate + H2O | cytosol | 4.2.1.10 | (lp_3493) or (lp_0792) | -
Shikimate dehydrogenase | 3-Dehydroshikimate + NADPH + H+ <-> NADP+ + Shikimate | cytosol | 1.1.1.25, 1.1.1.282 | (lp_3498) or (lp_1084) or (lp_3499) or (lp_3494) | -
Shikimate kinase | Shikimate + ATP C10H12N5O13P3 -> Shikimate 5-phosphate + H+ + ADP C10H12N5O10P2 | cytosol | 2.7.1.71 | (lp_1086) or (lp_2033) | -
3-phosphoshikimate 1-carboxyvinyltransferase | Phosphoenolpyruvate + Shikimate 5-phosphate <-> Phosphate + 5-O-(1-Carboxyvinyl)-3-phosphoshikimate | cytosol | 2.5.1.19 | lp_2035 | -
Chorismate synthase | 5-O-(1-Carboxyvinyl)-3-phosphoshikimate -> Phosphate + Chorismate | cytosol | 4.2.3.5 | lp_2037 | -
Anthranilate synthase | L-Glutamine + Chorismate -> Anthranilate + L-Glutamate + Pyruvate + H+ | cytosol | 4.1.3.27 | (lp_1652 and lp_1654) or (lp_1652 and lp_1653) or (lp_1652) or (lp_0117) or (lp_1654) | -
Anthranilate phosphoribosyltransferase | 5-Phospho-alpha-D-ribose 1-diphosphate + Anthranilate -> Diphosphate + N-(5-Phospho-D-ribosyl)anthranilate | cytosol | 2.4.2.18 | (lp_1652) or (lp_1654) | -
Phosphoribosylanthranilate isomerase (irreversible) | N-(5-Phospho-D-ribosyl)anthranilate -> 1-(2-Carboxyphenylamino)-1-deoxy-D-ribulose 5-phosphate | cytosol | 5.3.1.24 | (lp_2556) or (lp_1656) or (lp_1655) | -
Indole-3-glycerol-phosphate synthase | H+ + 1-(2-Carboxyphenylamino)-1-deoxy-D-ribulose 5-phosphate -> C'-(3-Indolyl)-glycerol 3-phosphate + CO2 + H2O | cytosol | 4.1.1.48 | lp_1655 | -
Tryptophan synthase (indoleglycerol phosphate) | C'-(3-Indolyl)-glycerol 3-phosphate -> Indole + Glyceraldehyde 3-phosphate | cytosol | 4.1.2.8, 4.2.1.20 | lp_1658 and lp_1657 | -
Tryptophan synthase (indole) | Indole + L-Serine -> H2O + L-Tryptophan | cytosol | 4.2.1.122, 4.2.1.20 | lp_1658 and lp_1657 | -
Tryptophan synthase (indoleglycerol phosphate) | L-Serine + C'-(3-Indolyl)-glycerol 3-phosphate -> H2O + L-Tryptophan + Glyceraldehyde 3-phosphate | cytosol | 4.2.1.20 | lp_1658 and lp_1657 | -
L-Cysteate:2-oxoglutarate aminotransferase | L-Cysteate + 2-Oxoglutarate <-> 3-Sulfopyruvate + L-Glutamate | cytosol | 2.6.1.1 | lp_1739 | -
Aspartate transaminase | L-Aspartate + 2-Oxoglutarate <-> L-Glutamate + Oxaloacetate | cytosol | 2.6.1.1 | (lp_2684) or (lp_1739) or (lp_1280) or (lp_0710) or (lp_0874) or (lp_0339) or (lp_2057) | -
Histidinol-phosphate transaminase | 3-(Imidazol-4-yl)-2-oxopropyl phosphate + L-Glutamate -> L-Histidinol phosphate + 2-Oxoglutarate | cytosol | 2.6.1.9 | lp_2551 | -
3-sulfino-alanine transaminase (irreversible) | H+ + 3-Sulfino-L-alanine + 2-Oxoglutarate -> L-Glutamate + 3-Sulfinopyruvate | cytosol | 2.6.1.1 | lp_1739 | -
Phenylalanine transaminase | 2-Oxoglutarate + L-Phenylalanine <-> Phenylpyruvate + L-Glutamate | cytosol | 2.6.1.1, 2.6.1.5, 2.6.1.57 | (lp_1739) or (lp_2551) or (lp_2557) or (lp_2684) or (lp_1280) or (lp_0874) or (lp_0339) or (lp_2057) or (lp_2390) | -
Methionine transaminase | 4-Methylthio-2-oxobutanoate + L-Glutamate <-> H+ + 2-Oxoglutarate + L-Methionine | cytosol | 2.6.1.5, 2.6.1.57 | lp_1280 | -
Anthranilate synthase 2 | Ammonium + Chorismate -> H2O + H+ + Pyruvate + Anthranilate | cytosol | 4.1.3.27 | lp_1652 and lp_1653 | -
Chorismate mutase | Chorismate -> Prephenate | cytosol | 5.4.99.5 | lp_1085 | -
Quinate dehydrogenase | Quinate + NAD+ <-> 3-Dehydroquinate + NADH + 2 H+ | cytosol | 1.1.1.24, 1.1.1.282 | lp_3494 | -
L-aspartate oxidase | O2 + H2O + L-Aspartate -> Hydrogen peroxide + Ammonium + Oxaloacetate | cytosol | 1.4.3.16, 1.4.3.2 | (lp_0952) or (lp_0055) or (lp_3125) or (lp_1113) or (lp_2733) or (lp_2732) or (lp_3244) or (lp_0244) or (lp_3491) or (lp_0127) or (lp_1425) or (lp_1424) | -

Subsystem: map00400